One subsystem of AGORA2 Escherichia coli EC1735, a genome-scale metabolic model of Escherichia coli EC1735, version 2.01: 18 reactions and 11 genes.

1. Hydrolysis of L-alanyl-L-aspartate, EC 3.4.11.23
   L-alanyl-L-aspartate + H2O ⇌ L-alanine + L-aspartate  (cytosol)
   Genes: (BE10_RS23670 or WP_001018194.1) or BE10_RS00640 or BE10_RS01040 or BE10_RS19605 or BE10_RS23180 or (BE10_RS28755 or BE10_RS28750) or (WP_000133587.1 or BE10_RS09545) or (BE10_RS28750 or BE10_RS28755 or BE10_RS24820)

2. Hydrolysis of L-alanyl-L-glutamine, EC 3.4.11.23
   L-alanyl-L-glutamine + H2O ⇌ L-alanine + L-glutamine  (cytosol)
   Genes: (BE10_RS23670 or WP_001018194.1) or BE10_RS00640 or BE10_RS01040 or BE10_RS19605 or BE10_RS23180 or (BE10_RS28750 or BE10_RS28755) or (BE10_RS09545 or WP_000133587.1) or (BE10_RS24820 or BE10_RS28755 or BE10_RS28750)

3. Hydrolysis of L-alanyl-L-glutamate, EC 3.4.11.23
   L-alanyl-L-glutamate + H2O ⇌ L-alanine + L-glutamate  (cytosol)
   Genes: (WP_001018194.1 or BE10_RS23670) or BE10_RS00640 or BE10_RS01040 or BE10_RS19605 or BE10_RS23180 or (BE10_RS28750 or BE10_RS28755) or (WP_000133587.1 or BE10_RS09545) or (BE10_RS28750 or BE10_RS28755 or BE10_RS24820)

4. Hydrolysis of L-alanylglycine, EC 3.4.11.23
   L-alanylglycine + H2O ⇌ L-alanine + Glycine  (cytosol)
   Genes: (WP_001018194.1 or BE10_RS23670) or BE10_RS00640 or BE10_RS01040 or BE10_RS19605 or BE10_RS23180 or (BE10_RS28750 or BE10_RS28755) or (WP_000133587.1 or BE10_RS09545) or (BE10_RS24820 or BE10_RS28755 or BE10_RS28750)

5. Hydrolysis of L-alanyl-L-histidine, EC 3.4.11.23
   L-alanyl-L-histidine + H2O ⇌ L-alanine + L-histidine  (cytosol)
   Genes: (BE10_RS23670 or WP_001018194.1) or BE10_RS00640 or BE10_RS01040 or BE10_RS19605 or BE10_RS23180 or (BE10_RS28750 or BE10_RS28755) or (BE10_RS09545 or WP_000133587.1) or (BE10_RS28755 or BE10_RS24820 or BE10_RS28750)

6. Hydrolysis of L-alanyl-L-leucine, EC 3.4.11.23
   L-alanyl-L-leucine + H2O ⇌ L-alanine + L-leucine  (cytosol)
   Genes: (BE10_RS23670 or WP_001018194.1) or BE10_RS00640 or BE10_RS01040 or BE10_RS19605 or BE10_RS23180 or (BE10_RS28750 or BE10_RS28755) or (BE10_RS09545 or WP_000133587.1) or (BE10_RS28750 or BE10_RS24820 or BE10_RS28755)

7. Hydrolysis of L-alanyl-L-threonine, EC 3.4.11.23
   L-alanyl-L-threonine + H2O ⇌ L-alanine + L-threonine  (cytosol)
   Genes: (BE10_RS23670 or WP_001018194.1) or BE10_RS00640 or BE10_RS01040 or BE10_RS19605 or BE10_RS23180 or (BE10_RS28750 or BE10_RS28755) or (BE10_RS09545 or WP_000133587.1) or (BE10_RS28750 or BE10_RS24820 or BE10_RS28755)

8. Hydrolysis of L-methionyl-L-alanine, EC 3.4.11.23
   H2O + L-methionyl-L-alanine ⇌ L-alanine + L-methionine  (cytosol)
   Genes: (BE10_RS23670 or WP_001018194.1) or BE10_RS00640 or BE10_RS01040 or BE10_RS19605 or BE10_RS23180 or (BE10_RS28750 or BE10_RS28755) or (WP_000133587.1 or BE10_RS09545) or (BE10_RS28755 or BE10_RS24820 or BE10_RS28750)

9. Hydrolysis of Glycyl-L-methionine, EC 3.4.11.23
   Glycyl-L-methionine + H2O ⇌ Glycine + L-methionine  (cytosol)
   Genes: (WP_001018194.1 or BE10_RS23670) or BE10_RS00640 or BE10_RS01040 or BE10_RS19605 or BE10_RS23180 or (BE10_RS28750 or BE10_RS28755) or (WP_000133587.1 or BE10_RS09545) or (BE10_RS24820 or BE10_RS28755 or BE10_RS28750)

10. Hydrolysis of Glycyl-L-asparagine, EC 3.4.11.23
   Glycyl-L-asparagine + H2O ⇌ L-asparagine + Glycine  (cytosol)
   Genes: (WP_001018194.1 or BE10_RS23670) or BE10_RS00640 or BE10_RS01040 or BE10_RS19605 or BE10_RS23180 or (BE10_RS28755 or BE10_RS28750) or (BE10_RS09545 or WP_000133587.1) or (BE10_RS24820 or BE10_RS28755 or BE10_RS28750)

11. Hydrolysis of Glycyl-L-aspartate, EC 3.4.11.23
   Glycyl-L-aspartate + H2O ⇌ L-aspartate + Glycine  (cytosol)
   Genes: (BE10_RS23670 or WP_001018194.1) or BE10_RS00640 or BE10_RS01040 or BE10_RS19605 or BE10_RS23180 or (BE10_RS28755 or BE10_RS28750) or (WP_000133587.1 or BE10_RS09545) or (BE10_RS24820 or BE10_RS28755 or BE10_RS28750)

12. Hydrolysis of Glycyl-L-glutamine, EC 3.4.11.23
   Glycyl-L-glutamine + H2O ⇌ L-glutamine + Glycine  (cytosol)
   Genes: (BE10_RS23670 or WP_001018194.1) or BE10_RS00640 or BE10_RS01040 or BE10_RS19605 or BE10_RS23180 or (BE10_RS28755 or BE10_RS28750) or (BE10_RS09545 or WP_000133587.1) or (BE10_RS28750 or BE10_RS28755 or BE10_RS24820)

13. Hydrolysis of Glycyl-L-glutamate, EC 3.4.11.23
   Glycyl-L-glutamate + H2O ⇌ L-glutamate + Glycine  (cytosol)
   Genes: (WP_001018194.1 or BE10_RS23670) or BE10_RS00640 or BE10_RS01040 or BE10_RS19605 or BE10_RS23180 or (BE10_RS28750 or BE10_RS28755) or (WP_000133587.1 or BE10_RS09545) or (BE10_RS28750 or BE10_RS28755 or BE10_RS24820)

14. Hydrolysis of Glycylleucine, EC 3.4.11.2
   Glycylleucine + H2O ⇌ Glycine + L-leucine  (cytosol)
   Genes: (BE10_RS23670 or WP_001018194.1) or BE10_RS00640 or BE10_RS01040 or BE10_RS19605 or BE10_RS23180 or (BE10_RS28755 or BE10_RS28750) or (WP_000133587.1 or BE10_RS09545) or (BE10_RS28750 or BE10_RS24820 or BE10_RS28755)

15. Hydrolysis of Glycylphenylalanine, EC 3.4.11.2
   Glycylphenylalanine + H2O ⇌ Glycine + L-phenylalanine  (cytosol)
   Genes: (BE10_RS23670 or WP_001018194.1) or BE10_RS00640 or BE10_RS01040 or BE10_RS19605 or BE10_RS23180 or (BE10_RS28755 or BE10_RS28750) or (WP_000133587.1 or BE10_RS09545) or (BE10_RS28750 or BE10_RS28755 or BE10_RS24820)

16. Hydrolysis of Prolylglycine, EC 3.4.13.18
   Glycylproline + H2O ⇌ Glycine + L-proline  (cytosol)
   Genes: (WP_001018194.1 or BE10_RS23670) or BE10_RS00640 or BE10_RS01040 or BE10_RS19605 or BE10_RS23180 or (BE10_RS28750 or BE10_RS28755) or (BE10_RS09545 or WP_000133587.1) or (BE10_RS24820 or BE10_RS28755 or BE10_RS28750)

17. Hydrolysis of Glycyl-L-tyrosine, EC 3.4.11.23
   Glycyl-L-tyrosine + H2O ⇌ Glycine + L-tyrosine  (cytosol)
   Genes: (BE10_RS23670 or WP_001018194.1) or BE10_RS00640 or BE10_RS01040 or BE10_RS19605 or BE10_RS23180 or (BE10_RS28755 or BE10_RS28750) or (WP_000133587.1 or BE10_RS09545) or (BE10_RS28750 or BE10_RS24820 or BE10_RS28755)

18. Gly-Cys aminopeptidase
   Gly-Cys + H2O → L-cysteine + Glycine  (cytosol)
   Genes: (WP_001018194.1 or BE10_RS23670) or BE10_RS00640 or BE10_RS01040 or BE10_RS19605 or BE10_RS23180 or (BE10_RS28750 or BE10_RS28755) or (WP_000133587.1 or BE10_RS09545) or (BE10_RS28750 or BE10_RS28755 or BE10_RS24820)

Subsystem: Peptide metabolism